One subsystem of E_coli_HM605 (behzadk/ParaGEM), a genome-scale metabolic model of an organism or community that the file does not name: 116 reactions and 192 genes.
The model file names no subsystems; reactions are grouped by the subsystem or pathway that their identifiers have in BiGG, VMH, KEGG or MetaCyc, so a group may be only a fragment of its pathway.

- H+ [extracellular space] + 2-Phosphoglycolate [extracellular space] <-> 2-Phosphoglycolate [cytosol] + H+ [cytosol]. 2 Phosphoglycolate transport inout via proton symport, no gene assigned.
- 4-Hydroxy-L-threonine [extracellular space] <-> 4-Hydroxy-L-threonine [periplasm]. 4-hydroxy-L-threonine transport, encoded by EIL70035_1 or EIL71631_1 or EIL72275_1 or EIL74450_1 or EIL74807_1 or EIL75137_1 or EIL77164_1 or EIL80086_1.
- Phosphoenolpyruvate [cytosol] + N-Acetyl-D-glucosamine [extracellular space] -> N-Acetyl-D-glucosamine 6-phosphate [cytosol] + Pyruvate [cytosol]. N-Acetyl-D-glucosamine transport via PEP:Pyr PTS, encoded by (EIL70835_1 and EIL70836_1 and EIL75816_1) or (EIL70835_1 and EIL70836_1 and EIL70837_1 and EIL77070_1).
- Adenosine [extracellular space] + H+ [extracellular space] -> Adenosine [cytosol] + H+ [cytosol]. Adenosine transport in via proton symport, encoded by EIL70889_1 or EIL70948_1 or EIL71700_1 or EIL78379_1.
- ATP [cytosol] + H2O [cytosol] + L-Alanine [extracellular space] -> ADP [cytosol] + L-Alanine [cytosol] + H+ [cytosol] + Phosphate [cytosol]. L-alanine transport via ABC system, encoded by EIL79352_1 and EIL79356_1 and EIL79357_1 and EIL79358_1 and EIL79359_1.
- ATP [cytosol] + H2O [cytosol] + L-Arabinose [extracellular space] -> ADP [cytosol] + L-Arabinose [cytosol] + H+ [cytosol] + Phosphate [cytosol]. L-arabinose transport via ABC system (EC 3.6.3.17), encoded by EIL72362_1 and EIL72363_1 and EIL72364_1.
- L-Arabinose [extracellular space] + H+ [extracellular space] <-> L-Arabinose [cytosol] + H+ [cytosol]. L-arabinose transport via proton symport, encoded by EIL77983_1 or EIL79699_1.
- ATP [cytosol] + H2O [cytosol] + L-Aspartate [extracellular space] -> ADP [cytosol] + L-Aspartate [cytosol] + H+ [cytosol] + Phosphate [cytosol]. L-aspartate transport via ABC system (EC 3.6.3.21), encoded by EIL75716_1 and EIL75717_1 and EIL75718_1 and EIL75719_1.
- L-Aspartate [extracellular space] + H+ [extracellular space] <-> L-Aspartate [cytosol] + H+ [cytosol]. L aspartate reversible transport via proton symport, encoded by EIL81367_1.
- Cadmium [cytosol] + H+ [extracellular space] + Potassium [extracellular space] -> H+ [cytosol] + Potassium [cytosol] + Cadmium [extracellular space]. Cadminum transport out via antiport, no gene assigned.
- ATP [cytosol] + H2O [cytosol] + Choline [extracellular space] -> ADP [cytosol] + Choline [cytosol] + H+ [cytosol] + Phosphate [cytosol]. Choline transport via ABC system, encoded by EIL71667_1 and EIL71668_1 and EIL71669_1 and EIL71670_1.
- ATP [cytosol] + H2O [cytosol] + Choline sulfate [extracellular space] -> ADP [cytosol] + H+ [cytosol] + Phosphate [cytosol] + Choline sulfate [cytosol]. Choline sulfate transport in via ABC system, no gene assigned.
- Cytosine [extracellular space] + H+ [extracellular space] -> Cytosine [cytosol] + H+ [cytosol]. Cytosine transport in via proton symport, encoded by EIL75043_1.
- ATP [cytosol] + H2O [cytosol] + Crotonobetaine [extracellular space] -> ADP [cytosol] + Crotonobetaine [cytosol] + H+ [cytosol] + Phosphate [cytosol]. Crotonobetaine transport in via ABC system, no gene assigned.
- Cytidine [extracellular space] + H+ [extracellular space] -> Cytidine [cytosol] + H+ [cytosol]. Cytidine transport in via proton symport, encoded by EIL70889_1 or EIL70948_1 or EIL71700_1 or EIL78379_1.
- D-Alanine [extracellular space] + H+ [extracellular space] <-> D-Alanine [cytosol] + H+ [cytosol]. D-alanine transport via proton symport, encoded by EIL81934_1.
- Dodecanoate (n-C12:0) [periplasm] + H+ [periplasm] -> Dodecanoate (n-C12:0) [cytosol] + H+ [cytosol]. Dodecanoate transport via proton symport, encoded by EIL71103_1 or EIL71970_1.
- H+ [extracellular space] + D-Serine [extracellular space] <-> H+ [cytosol] + D-Serine [cytosol]. D-serine transport via proton symport, encoded by EIL81934_1.
- 1-deoxy-D-xylulose [extracellular space] <-> 1-deoxy-D-xylulose [periplasm]. 1-deoxy-d-xyluose transport, encoded by EIL70035_1 or EIL71631_1 or EIL72275_1 or EIL74450_1 or EIL74807_1 or EIL75137_1 or EIL77164_1 or EIL80086_1.
- Ethanolamine [extracellular space] + H+ [extracellular space] -> Ethanolamine [cytosol] + H+ [cytosol]. Ethanolamine transport inout via proton symport, encoded by EIL70786_1.
- ATP [cytosol] + H2O [cytosol] + Fe2+ [extracellular space] -> ADP [cytosol] + Fe2+ [cytosol] + H+ [cytosol] + Phosphate [cytosol]. Iron (II) transport via ABC system, encoded by EIL79412_1.
- ATP [cytosol] + H2O [cytosol] + Fe3+ [extracellular space] -> ADP [cytosol] + Fe3+ [cytosol] + H+ [cytosol] + Phosphate [cytosol]. Iron (III) transport via ABC system (EC 3.6.3.30), encoded by EIL80228_1 and EIL80229_1 and EIL80230_1.
- ATP [cytosol] + H2O [cytosol] + 2 Citrate [extracellular space] + Fe3+ [extracellular space] -> ADP [cytosol] + 2 Citrate [cytosol] + Fe3+ [cytosol] + H+ [cytosol] + Phosphate [cytosol]. Iron  III  dicitrate transport via ABC system, encoded by EIL80233_1.
- Phosphoenolpyruvate [cytosol] + D-Fructose [extracellular space] -> D-Fructose 1-phosphate [cytosol] + Pyruvate [cytosol]. D-fructose transport via PEP:Pyr PTS, encoded by EIL70941_1 or EIL79704_1 or (EIL79138_1 and EIL79139_1) or (EIL79140_1 and EIL79704_1) or (EIL79140_1 and EIL79318_1 and EIL79704_1) or (EIL70835_1 and EIL70836_1 and EIL71703_1 and EIL71705_1) or (EIL79140_1 and EIL79318_1 and EIL79349_1 and EIL79350_1 and EIL81440_1 and EIL81443_1).
- Fumarate [extracellular space] + H+ [extracellular space] <-> Fumarate [cytosol] + H+ [cytosol]. Fumarate reversible transport via symport, encoded by EIL81395_1.
- 2 Phosphate [cytosol] + D-Glucose 6-phosphate [extracellular space] -> D-Glucose 6-phosphate [cytosol] + 2 Phosphate [extracellular space]. Glucose-6-phosphate transport via phosphate antiport, encoded by EIL79688_1.
- ATP [cytosol] + H2O [cytosol] + D-Galactose [extracellular space] -> ADP [cytosol] + D-Galactose [cytosol] + H+ [cytosol] + Phosphate [cytosol]. D-galactose transport via ABC system (EC 3.6.3.17), encoded by EIL71685_1 and EIL71686_1 and EIL71687_1.
- D-Galactonate [extracellular space] + H+ [extracellular space] <-> D-Galactonate [cytosol] + H+ [cytosol]. D-galactonate transport via proton symport, reversible, encoded by EIL79669_1 or EIL82206_1.
- D-Galactose [extracellular space] + H+ [extracellular space] -> D-Galactose [cytosol] + H+ [cytosol]. D galactose transport in via proton symport, encoded by EIL78331_1.
- Phosphoenolpyruvate [cytosol] + Galactitol [extracellular space] -> Galactitol 1-phosphate [cytosol] + Pyruvate [cytosol]. Galactitol transport via PEP:Pyr PTS, encoded by EIL79320_1 and EIL79321_1 and EIL79322_1.
- D-Galacturonate [extracellular space] + H+ [extracellular space] <-> D-Galacturonate [cytosol] + H+ [cytosol]. D-galacturonate transport via proton symport, reversible, encoded by EIL73454_1 or EIL82206_1.
- Phosphoenolpyruvate [cytosol] + D-Glucosamine [extracellular space] -> D-Glucosamine 6-phosphate [cytosol] + Pyruvate [cytosol]. D-glucosamine transport via PEP:Pyr PTS, encoded by EIL70835_1 and EIL70836_1 and EIL72492_1 and EIL72493_1 and EIL72494_1.
- ATP [cytosol] + H2O [cytosol] + Gamma-butyrobetaine [extracellular space] -> ADP [cytosol] + Gamma-butyrobetaine [cytosol] + H+ [cytosol] + Phosphate [cytosol]. Gamma butyrobetaine transport in via ABC system, no gene assigned.
- H+ [extracellular space] + D Gluconate [extracellular space] -> H+ [cytosol] + D Gluconate [cytosol]. D gluconate transport via proton symport, encoded by EIL70920_1.
- D-Gluconate [extracellular space] + H+ [extracellular space] <-> D-Gluconate [cytosol] + H+ [cytosol]. D-gluconate transport via proton symport, reversible, encoded by EIL70920_1 or EIL79405_1 or EIL82348_1.
- Phosphoenolpyruvate [cytosol] + D-Glucose [extracellular space] -> D-Glucose 6-phosphate [cytosol] + Pyruvate [cytosol]. D-glucose transport via PEP:Pyr PTS, encoded by (EIL79140_1 and EIL79318_1 and EIL80951_1) or (EIL70835_1 and EIL70836_1 and EIL70837_1 and EIL72847_1) or (EIL70835_1 and EIL70836_1 and EIL70837_1 and EIL77070_1) or (EIL70835_1 and EIL70836_1 and EIL72492_1 and EIL72493_1 and EIL72494_1).
- D-Glucuronate [extracellular space] + H+ [extracellular space] <-> D-Glucuronate [cytosol] + H+ [cytosol]. D-glucuronate transport via proton symport, reversible, encoded by EIL73454_1 or EIL79181_1 or EIL82206_1.
- ATP [cytosol] + H2O [cytosol] + L-Glutamine [extracellular space] -> ADP [cytosol] + L-Glutamine [cytosol] + H+ [cytosol] + Phosphate [cytosol]. L-glutamine transport via ABC system (EC 3.6.3.21), encoded by EIL76264_1 and EIL76265_1 and EIL76266_1.
- ATP [cytosol] + H2O [cytosol] + L-Glutamate [extracellular space] -> ADP [cytosol] + L-Glutamate [cytosol] + H+ [cytosol] + Phosphate [cytosol]. L-glutamate transport via ABC system (EC 3.6.3.21), encoded by EIL75716_1 and EIL75717_1 and EIL75718_1 and EIL75719_1.
- L-Glutamate [extracellular space] + H+ [extracellular space] <-> L-Glutamate [cytosol] + H+ [cytosol]. L glutamate transport via proton symport  reversible, encoded by EIL81367_1.
- L-Glutamate [extracellular space] + Sodium [extracellular space] -> L-Glutamate [cytosol] + Sodium [cytosol]. Na+/glutamate symport, encoded by EIL72602_1 or EIL79711_1.
- Glycerol 3-phosphate [extracellular space] + H+ [extracellular space] -> Glycerol 3-phosphate [cytosol] + H+ [cytosol]. Glycerol 3 phosphate transport in via proton symport, encoded by EIL79687_1.
- ATP [cytosol] + H2O [cytosol] + Glycine [periplasm] -> ADP [cytosol] + Glycine [cytosol] + H+ [cytosol] + Phosphate [cytosol]. Glycine transport via ABC system, encoded by EIL73617_1 and EIL73618_1 and EIL73619_1 and EIL73620_1.
- ATP [cytosol] + H2O [cytosol] + Glycine betaine [extracellular space] -> ADP [cytosol] + Glycine betaine [cytosol] + H+ [cytosol] + Phosphate [cytosol]. Glycine betaine transport via ABC system, encoded by EIL71667_1 and EIL71668_1 and EIL71669_1 and EIL71670_1.
- ATP [cytosol] + H2O [cytosol] + Glycerol 3-phosphate [extracellular space] -> ADP [cytosol] + Glycerol 3-phosphate [cytosol] + H+ [cytosol] + Phosphate [cytosol]. Sn-Glycerol 3-phosphate transport via ABC system (EC 3.6.3.20), encoded by EIL79360_1 and EIL79361_1 and EIL79362_1 and EIL79363_1.
- Phosphate [cytosol] + Glycerol 3-phosphate [extracellular space] -> Glycerol 3-phosphate [cytosol] + Phosphate [extracellular space]. Glycerol-3-phosphate : phosphate antiporter, encoded by EIL71530_1 or EIL79687_1.
- H+ [extracellular space] + Hexadecanoate (n-C16:0) [extracellular space] -> H+ [cytosol] + Hexadecanoate (n-C16:0) [cytosol]. Hexadecanoate transport via proton symport, encoded by EIL71101_1.
- H+ [periplasm] + Hexadecanoate (n-C16:0) [periplasm] -> H+ [cytosol] + Hexadecanoate (n-C16:0) [cytosol]. Hexadecanoate transport via proton symport, encoded by EIL71101_1 or EIL71973_1.
- Hg2+ [extracellular space] <-> Hg2+ [cytosol]. Mercury transport, no gene assigned.
- ATP [cytosol] + H2O [cytosol] + L-Histidine [extracellular space] -> ADP [cytosol] + H+ [cytosol] + L-Histidine [cytosol] + Phosphate [cytosol]. L-histidine transport via ABC system (EC 3.6.3.21), encoded by EIL71346_1 and EIL71347_1 and EIL71348_1 and EIL71349_1.
- H+ [extracellular space] + L-Histidine [extracellular space] <-> H+ [cytosol] + L-Histidine [cytosol]. L histidine reversible transport via proton symport, encoded by EIL82568_1.
- H+ [extracellular space] + Hydroquinone [extracellular space] <-> H+ [cytosol] + Hydroquinone [cytosol]. Hydroquinone transport inout via proton symport, no gene assigned.
- Indole 3 acetaldehyde [cytosol] <-> Indole 3 acetaldehyde [extracellular space]. Indoleacetaldehyde transport  extracellular, no gene assigned.
- ATP [cytosol] + H2O [cytosol] + L-Isoleucine [extracellular space] -> ADP [cytosol] + H+ [cytosol] + L-Isoleucine [cytosol] + Phosphate [cytosol]. L-isoleucine transport via ABC system, encoded by EIL79352_1 and EIL79356_1 and EIL79357_1 and EIL79358_1 and EIL79359_1.
- H+ [extracellular space] + L-Isoleucine [extracellular space] <-> H+ [cytosol] + L-Isoleucine [cytosol]. L isoleucine reversible transport via proton symport, encoded by EIL75131_1.
- H+ [extracellular space] + Inosine [extracellular space] -> H+ [cytosol] + Inosine [cytosol]. Inosine transport in via proton symport, encoded by EIL70889_1 or EIL78379_1.
- H+ [extracellular space] + Myo-Inositol [extracellular space] <-> H+ [cytosol] + Myo-Inositol [cytosol]. Inositol transport in via proton symport, encoded by EIL72557_1.
- ATP [cytosol] + H2O [cytosol] + Potassium [extracellular space] -> ADP [cytosol] + H+ [cytosol] + Potassium [cytosol] + Phosphate [cytosol]. Potassium ABC transporter (EC 3.6.3.12), encoded by EIL75792_1 and EIL75793_1 and EIL75794_1.
- ATP [cytosol] + H2O [cytosol] + L-Leucine [extracellular space] -> ADP [cytosol] + H+ [cytosol] + L-Leucine [cytosol] + Phosphate [cytosol]. L-leucine transport via ABC system, encoded by (EIL79352_1 and EIL79356_1 and EIL79357_1 and EIL79358_1 and EIL79359_1) or (EIL79355_1 and EIL79356_1 and EIL79357_1 and EIL79358_1 and EIL79359_1).
- H+ [extracellular space] + L-Leucine [extracellular space] <-> H+ [cytosol] + L-Leucine [cytosol]. L leucine reversible transport via proton symport, encoded by EIL75131_1.
- L-Leucine [periplasm] + Sodium [periplasm] <-> L-Leucine [cytosol] + Sodium [cytosol]. L-leucine transport in via sodium symport, encoded by EIL75131_1.
- L-Lysine [cytosol] + H+ [extracellular space] -> H+ [cytosol] + L-Lysine [extracellular space]. L lysine transport out via proton antiport reversible, encoded by EIL72581_1.
- H+ [extracellular space] + L-Malate [extracellular space] <-> H+ [cytosol] + L-Malate [cytosol]. L malate reversible transport via proton symport, encoded by EIL81395_1.
- L-Malate [extracellular space] + Sodium [extracellular space] -> L-Malate [periplasm] + Sodium [periplasm]. Na+/malate symporter, encoded by EIL81395_1.
- ATP [cytosol] + H2O [cytosol] + Maltose [extracellular space] -> ADP [cytosol] + H+ [cytosol] + Maltose [cytosol] + Phosphate [cytosol]. Maltose transport via ABC system (EC 3.6.3.19), encoded by EIL81423_1 and EIL81424_1 and EIL81426_1 and EIL81427_1 and EIL81428_1.
- ATP [cytosol] + H2O [cytosol] + Maltohexaose [extracellular space] -> ADP [cytosol] + H+ [cytosol] + Maltohexaose [cytosol] + Phosphate [cytosol]. Maltohexaose transport via ABC system, encoded by EIL81423_1 and EIL81424_1 and EIL81426_1 and EIL81427_1 and EIL81428_1.
- ATP [cytosol] + H2O [cytosol] + Maltotriose [extracellular space] -> ADP [cytosol] + H+ [cytosol] + Maltotriose [cytosol] + Phosphate [cytosol]. Maltotriose transport via ABC system (EC 3.6.3), encoded by EIL81423_1 and EIL81424_1 and EIL81426_1 and EIL81427_1 and EIL81428_1.
- Phosphoenolpyruvate [cytosol] + D-Mannose [extracellular space] -> D-Mannose 6-phosphate [cytosol] + Pyruvate [cytosol]. D-mannose transport via PEP:Pyr PTS, encoded by (EIL70941_1 and EIL79140_1 and EIL79318_1) or (EIL70835_1 and EIL70836_1 and EIL72492_1 and EIL72493_1 and EIL72494_1).
- ATP [cytosol] + H2O [cytosol] + L-Methionine [extracellular space] -> ADP [cytosol] + H+ [cytosol] + L-Methionine [cytosol] + Phosphate [cytosol]. L-methionine transport via ABC system, encoded by EIL82476_1 and EIL82477_1 and EIL82478_1.
- Magnesium [extracellular space] -> Magnesium [cytosol]. Magnesium transport in/out via permease (no H+), encoded by EIL74457_1.
- ATP [cytosol] + H2O [cytosol] + Mn2+ [extracellular space] -> ADP [cytosol] + H+ [cytosol] + Mn2+ [cytosol] + Phosphate [cytosol]. Manganese transport via ABC system (EC 3.6.3.35), encoded by EIL72282_1.
- Phosphoenolpyruvate [cytosol] + D-Mannitol [extracellular space] -> D-Mannitol 1-phosphate [cytosol] + Pyruvate [cytosol]. Mannitol transport via PEP:Pyr PTS, encoded by (EIL70835_1 and EIL70836_1 and EIL79765_1) or (EIL78220_1 and EIL79140_1 and EIL79318_1).
- Sodium [cytosol] + 2 H+ [extracellular space] -> 2 H+ [cytosol] + Sodium [extracellular space]. Sodium proton antiporter (H:NA is 2), encoded by EIL82396_1.
- ATP [cytosol] + H2O [cytosol] + Nickel [extracellular space] -> ADP [cytosol] + H+ [cytosol] + Nickel [cytosol] + Phosphate [cytosol]. Nickel transport via ABC system (EC 3.6.3.24), no gene assigned.
- H+ [extracellular space] + Octadecanoate (n-C18:0) [extracellular space] -> H+ [cytosol] + Octadecanoate (n-C18:0) [cytosol]. Octadecanoate transport via proton symport, encoded by EIL71101_1.
- H+ [periplasm] + Octadecanoate (n-C18:0) [periplasm] -> H+ [cytosol] + Octadecanoate (n-C18:0) [cytosol]. Octadecanoate transport via proton symport, encoded by EIL71102_1.
- H+ [periplasm] + Octadecenoate (n-C18:1) [periplasm] -> H+ [cytosol] + Octadecenoate (n-C18:1) [cytosol]. Octadecenoate transport via proton symport, encoded by EIL71102_1.
- H+ [extracellular space] + L-Phenylalanine [extracellular space] <-> H+ [cytosol] + L-Phenylalanine [cytosol]. L phenylalanine reversible transport via proton symport, encoded by EIL75595_1 or EIL82568_1.
- ATP [cytosol] + H2O [cytosol] + Phosphate [extracellular space] -> ADP [cytosol] + H+ [cytosol] + 2 Phosphate [cytosol]. Phosphate transport via ABC system (EC 3.6.3.27), encoded by EIL79633_1 and EIL79634_1 and EIL79635_1 and EIL79636_1.
- 3 Sodium [extracellular space] + Phosphate [extracellular space] -> 3 Sodium [cytosol] + Phosphate [cytosol]. Phosphate transport in/out via three Na+ symporter, encoded by EIL81447_1.
- ATP [cytosol] + H2O [cytosol] + L-Proline [extracellular space] -> ADP [cytosol] + H+ [cytosol] + Phosphate [cytosol] + L-Proline [cytosol]. L-proline transport via ABC system, encoded by EIL77607_1 and EIL77608_1 and EIL77609_1.
- ATP [cytosol] + H2O [cytosol] + Putrescine [extracellular space] -> ADP [cytosol] + H+ [cytosol] + Phosphate [cytosol] + Putrescine [cytosol]. Putrescine transport via ABC system (EC 3.6.3.31), encoded by (EIL74702_1 and EIL74703_1 and EIL74704_1 and EIL74705_1) or (EIL76221_1 and EIL76338_1 and EIL76339_1 and EIL76340_1) or (EIL77141_1 and EIL77142_1 and EIL77143_1 and EIL77144_1).
- Putrescine [cytosol] + Agmatine [periplasm] <-> Agmatine [cytosol] + Putrescine [periplasm]. Agmatine/putrescine antiporter (periplasm), encoded by EIL70927_1 or EIL75595_1.
- H+ [extracellular space] + Raffinose [extracellular space] -> H+ [cytosol] + Raffinose [cytosol]. Raffinose transport in via proton symport, no gene assigned.
- H+ [extracellular space] + L-Serine [extracellular space] <-> H+ [cytosol] + L-Serine [cytosol]. L serine reversible transport via proton symport, encoded by EIL73474_1 or EIL77839_1 or EIL79819_1.
- H+ [extracellular space] + Shikimate [extracellular space] <-> H+ [cytosol] + Shikimate [cytosol]. SKMt2, encoded by EIL79839_1.
- ATP [cytosol] + H2O [cytosol] + Spermidine [extracellular space] -> ADP [cytosol] + H+ [cytosol] + Phosphate [cytosol] + Spermidine [cytosol]. Spermidine transport via ABC system (EC 3.6.3.31), encoded by (EIL74702_1 and EIL74703_1 and EIL74704_1 and EIL74705_1) or (EIL77141_1 and EIL77142_1 and EIL77143_1 and EIL77144_1).
- Sulfur [extracellular space] <-> Sulfur [cytosol]. Sulfur diffusion, spontaneous (no gene).
- H+ [cytosol] + Succinate [cytosol] -> H+ [extracellular space] + Succinate [extracellular space]. Succinate efflux via proton symport, encoded by EIL75742_1.
- Succinate [cytosol] + L-tartrate [extracellular space] <-> L-tartrate [cytosol] + Succinate [extracellular space]. Tartrate/succinate antiporter, encoded by EIL73427_1.
- Phosphoenolpyruvate [cytosol] + Sucrose [extracellular space] -> Pyruvate [cytosol] + Sucrose 6-phosphate [cytosol]. Sucrose transport via PEP:Pyr PTS, encoded by EIL70835_1 and EIL70836_1 and EIL70837_1 and EIL70847_1.
- ATP [cytosol] + H2O [cytosol] + Sulfate [extracellular space] -> ADP [cytosol] + H+ [cytosol] + Phosphate [cytosol] + Sulfate [cytosol]. Sulfate transport via ABC system (EC 3.6.3.25), encoded by (EIL70841_1 and EIL70842_1 and EIL70843_1 and EIL70844_1) or (EIL70833_1 and EIL70841_1 and EIL70842_1 and EIL70843_1 and EIL79174_1).
- ATP [cytosol] + H2O [cytosol] + Taurine [extracellular space] -> ADP [cytosol] + H+ [cytosol] + Phosphate [cytosol] + Taurine [cytosol]. Taurine transport via ABC system (EC 3.6.3.36), encoded by EIL75162_1 and EIL75163_1 and EIL75164_1.
- ATP [cytosol] + H2O [cytosol] + Thiamin [extracellular space] -> ADP [cytosol] + H+ [cytosol] + Phosphate [cytosol] + Thiamin [cytosol]. Thiamine transport via ABC system, encoded by EIL82608_1 and EIL82609_1 and EIL82610_1.
- H+ [extracellular space] + Thymidine [extracellular space] -> H+ [cytosol] + Thymidine [cytosol]. Thymidine transport in via proton symport, encoded by EIL70889_1 or EIL70948_1 or EIL71700_1 or EIL78379_1.
- H+ [extracellular space] + L-Threonine [extracellular space] <-> H+ [cytosol] + L-Threonine [cytosol]. L threonine reversible transport via proton symport, encoded by EIL73474_1.
- Phosphoenolpyruvate [cytosol] + Trehalose [extracellular space] -> Pyruvate [cytosol] + Alpha,alpha'-Trehalose 6-phosphate [cytosol]. Trehalose transport via PEP:Pyr PTS (EC 2.7.1.69), encoded by EIL70835_1 and EIL70836_1 and EIL70837_1 and EIL81907_1.
- H+ [extracellular space] + L-Tryptophan [extracellular space] <-> H+ [cytosol] + L-Tryptophan [cytosol]. L tryptophan reversible transport via proton symport, encoded by EIL73511_1 or EIL79651_1 or EIL82568_1.
- ATP [cytosol] + H2O [cytosol] + Thiosulfate [extracellular space] -> ADP [cytosol] + H+ [cytosol] + Phosphate [cytosol] + Thiosulfate [cytosol]. Thiosulfate transport via ABC system (EC 3.6.3.25), encoded by (EIL70841_1 and EIL70842_1 and EIL70843_1 and EIL70844_1) or (EIL70841_1 and EIL70842_1 and EIL70843_1 and EIL79174_1).
- H+ [extracellular space] + Tetradecanoate (n-C14:0) [extracellular space] -> H+ [cytosol] + Tetradecanoate (n-C14:0) [cytosol]. Tetradecanoate transport via proton symport, encoded by EIL71101_1.
- H+ [periplasm] + Tetradecanoate (n-C14:0) [periplasm] -> H+ [cytosol] + Tetradecanoate (n-C14:0) [cytosol]. Tetradecanoate transport via proton symport, encoded by EIL71103_1 or EIL71970_1.
- H+ [extracellular space] + L-Tyrosine [extracellular space] <-> H+ [cytosol] + L-Tyrosine [cytosol]. L tyrosine reversible transport via proton symport, encoded by EIL72369_1 or EIL75595_1 or EIL82568_1.
- H+ [extracellular space] + Uracil [extracellular space] -> H+ [cytosol] + Uracil [cytosol]. Uracil transport in via proton symport, encoded by EIL70702_1 or EIL76758_1.
- H+ [extracellular space] + Urate [extracellular space] <-> H+ [cytosol] + Urate [cytosol]. Urate permease, encoded by EIL78147_1.
- ATP [cytosol] + H2O [cytosol] + L-Valine [extracellular space] -> ADP [cytosol] + H+ [cytosol] + Phosphate [cytosol] + L-Valine [cytosol]. L-valine transport via ABC system, encoded by EIL79352_1 and EIL79356_1 and EIL79357_1 and EIL79358_1 and EIL79359_1.
- H+ [extracellular space] + L-Valine [extracellular space] <-> H+ [cytosol] + L-Valine [cytosol]. L valine reversible transport via proton symport, encoded by EIL75131_1.
- H+ [extracellular space] + Xanthine [extracellular space] -> H+ [cytosol] + Xanthine [cytosol]. Xanthine transport in via proton symport, encoded by EIL78147_1 or EIL79710_1.
- ATP [cytosol] + H2O [cytosol] + D-Xylose [extracellular space] -> ADP [cytosol] + H+ [cytosol] + Phosphate [cytosol] + D-Xylose [cytosol]. D-xylose transport via ABC system, encoded by EIL79790_1 and EIL79791_1 and EIL79792_1.
- H+ [extracellular space] + D-Xylose [extracellular space] -> H+ [cytosol] + D-Xylose [cytosol]. D-xylose transport in via proton symport, encoded by EIL72551_1 or EIL82464_1.
- ATP [cytosol] + H2O [cytosol] + Zinc [extracellular space] -> ADP [cytosol] + H+ [cytosol] + Phosphate [cytosol] + Zinc [cytosol]. Zinc transport via ABC system (EC 3.6.3.5), encoded by EIL72282_1.
- Formate [extracellular space] + H+ [extracellular space] -> Formate [cytosol] + H+ [cytosol]. Formate transport in via proton symport, encoded by EIL76495_1.
- Formate [cytosol] -> Formate [extracellular space]. Formate transport via diffusion, encoded by EIL76495_1.
- H+ [extracellular space] + Nitrite [extracellular space] <-> H+ [cytosol] + Nitrite [cytosol]. Nitrite transport in via proton symport, reversible, encoded by EIL79448_1 or EIL80262_1.
- Nitrite [cytosol] + Nitrate [extracellular space] -> Nitrate [cytosol] + Nitrite [extracellular space]. Nitrate transport in via nitrite antiport, encoded by EIL73167_1 or EIL80262_1.
- ATP [cytosol] + H2O [cytosol] + D-Ribose [extracellular space] -> ADP [cytosol] + H+ [cytosol] + Phosphate [cytosol] + D-Ribose [cytosol]. D-ribose transport via ABC system (EC 3.6.3.17), encoded by (EIL73600_1 and EIL73601_1 and EIL73602_1 and EIL77831_1) or (EIL79610_1 and EIL79611_1 and EIL79612_1 and EIL79613_1) or (EIL81916_1 and EIL81917_1 and EIL81918_1 and EIL81919_1).
- ATP [cytosol] + H2O [cytosol] + D-Ribose [cytosol] -> ADP [cytosol] + H+ [cytosol] + Phosphate [cytosol] + D-Ribose [extracellular space]. D ribose transport out via ABC system, encoded by EIL73600_1 and EIL73601_1 and EIL73602_1 and EIL77831_1.

Subsystem: Transport